sucrose degradation II (sucrose synthase) in an organism or community that the file does not name
Subsystem of C_comes_ATCC27758 (cumbof/muODE), a genome-scale metabolic model of an organism or community that the file does not name. It holds 14 reactions and 4 genes.

- UTP + Glucose-1-phosphate ⇌ PPi + UDP-glucose in the cytosol. UTP:alpha-D-glucose-1-phosphate uridylyltransferase (EC 2.7.7.64, 2.7.7.9), encoded by NZ_DS499549_1_10.
- ATP + D-Fructose → H+ + ADP + D-fructose-6-phosphate in the cytosol. ATP:D-fructose 6-phosphotransferase (EC 2.7.1.1, 2.7.1.2), encoded by NZ_DS499516_1_218.
- D-glucose-6-phosphate ⇌ D-fructose-6-phosphate in the cytosol. D-glucose-6-phosphate aldose-ketose-isomerase (EC 5.3.1.9), encoded by NZ_DS499525_1_10.
- beta-D-Glucose 6-phosphate ⇌ D-fructose-6-phosphate in the cytosol. beta-D-Glucose 6-phosphate ketol-isomerase (EC 5.3.1.9), encoded by NZ_DS499525_1_10.
- Glucose-1-phosphate ⇌ D-glucose-6-phosphate in the cytosol. alpha-D-Glucose 1-phosphate 1,6-phosphomutase (EC 5.4.2.2), encoded by NZ_DS499514_1_26.
- D-glucose-6-phosphate ⇌ beta-D-Glucose 6-phosphate in the cytosol. alpha-D-Glucose 6-phosphate ketol-isomerase (EC 5.3.1.9), encoded by NZ_DS499525_1_10.
- Glucose-1-phosphate ⇌ beta-D-Glucose 6-phosphate in the cytosol. alpha-D-glucose 1,6-phosphomutase (EC 5.4.2.2), encoded by NZ_DS499514_1_26.
- Ribose 1-phosphate ⇌ ribose-5-phosphate in the cytosol. D-Ribose 1,5-phosphomutase (EC 5.4.2.2), encoded by NZ_DS499514_1_26.
- alpha-D-Hexose 1-phosphate ⇌ alpha-D-Hexose 6-phosphate in the cytosol. alpha-D-Hexose 1-phosphate 1,6-phosphomutase (EC 5.4.2.2), encoded by NZ_DS499514_1_26.
- UTP + beta-L-Arabinose 1-phosphate ⇌ PPi + UDP-L-arabinose in the cytosol. UTP:beta-L-arabinose-1-phosphate uridylyltransferase (EC 2.7.7.64, 2.7.7.9), encoded by NZ_DS499549_1_10.
- ATP + D-Fructose → H+ + ADP + 6-O-phosphonato-beta-D-fructofuranose in the cytosol. ATP:D-fructose 6-phosphotransferase (EC 2.7.1.1, 2.7.1.2), encoded by NZ_DS499516_1_218.
- 6-O-phosphonato-alpha-D-glucopyranose ⇌ 6-O-phosphonato-beta-D-fructofuranose in the cytosol. alpha-D-Glucose 6-phosphate ketol-isomerase (EC 5.3.1.9), encoded by NZ_DS499525_1_10.
- Ribose 1-phosphate ⇌ alpha-D-Ribose 5-phosphate in the cytosol. D-Ribose 1,5-phosphomutase (EC 5.4.2.2), encoded by NZ_DS499514_1_26.
- ATP + FRUCTOSE → H+ + ADP + 6-O-phosphonato-beta-D-fructofuranose in the cytosol. ATP:D-fructose 6-phosphotransferase (EC 2.7.1.1, 2.7.1.2), encoded by NZ_DS499516_1_218.

Genes: NZ_DS499549_1_10, NZ_DS499516_1_218, NZ_DS499525_1_10, NZ_DS499514_1_26